The Consensus Genome-Scale Metabolic Model of Yeast (hongzhonglu/digital_cell_course), a genome-scale metabolic model of Saccharomyces cerevisiae S288C: subsystems with one or two reactions

Biotin metabolism
1. 8-amino-7-oxononanoate synthase
   H+ + L-alanine + pimeloyl-CoA → 8-amino-7-oxononanoate + CO2 + CoA  (cytoplasm)
   Evidence: PMID 16269718
   Note: model.S(601,77) curated (PR #222)
2. biotin-[acetyl-CoA-carboxylase] ligase, EC 6.3.4.-, 6.3.4.10, 6.3.4.11, 6.3.4.15, 6.3.4.9
   ATP + biotin + H+ → biotinyl-5'-AMP + diphosphate  (cytoplasm)
   Genes: BPL1
   Evidence: PMID 9688262

Fatty acid degradation
1. acetyl-CoA C-acetyltransferase, EC 2.3.1.9
   2 acetyl-CoA ⇌ acetoacetyl-CoA + CoA  (cytoplasm)
   Genes: ERG10
2. acetyl-CoA C-acetyltransferase, EC 2.3.1.9
   2 acetyl-CoA ⇌ acetoacetyl-CoA + CoA  (mitochondrion)
   Genes: ERG10

Propanoate metabolism
1. aconitase, EC 4.2.1.79
   2-methylcitrate ⇌ (2S,3R)-3-hydroxybutane-1,2,3-tricarboxylic acid  (mitochondrion)
   Genes: PDH1
   Evidence: PMID 16332871
2. methylglyoxal synthase
   dihydroxyacetone phosphate → methylglyoxal + phosphate  (cytoplasm)

Transport [e, ce]
1. zymosterol transport
   zymosterol [extracellular] ⇌ zymosterol [cell envelope]
   Genes: PDR11 or AUS1
   Evidence: PMID 12077145

Superoxide metabolism
1. superoxide:superoxide oxidoreductase, EC 1.15.1.1
   2 H+ + 2 superoxide → hydrogen peroxide + oxygen  (mitochondrion)
   Genes: SOD2
   Note: added after new annotation (PR #142) | rxnDirection curated (PR #227)
2. superoxide:superoxide oxidoreductase, EC 1.15.1.1
   2 H+ + 2 superoxide → hydrogen peroxide + oxygen  (cytoplasm)
   Genes: SOD1
   Note: added after new annotation (PR #142) | rxnDirection curated (PR #227)

Transport [m, v]
1. Zinc transporter YKE4
   Zn(2+) [mitochondrion] ⇌ Zn(2+) [vacuole]
   Genes: ZRC1 or COT1
   Note: added after new annotation (PR #142)

Other
1. Benzil reductase ((S)-benzoin forming) IRC24 (EC 1.1.1.320) (Increased recombination centers protein 24)
   NADP(+) + (S)-benzoin ⇌ H+ + NADPH + benzil  (cytoplasm)
   Genes: IRC24
   Note: added after new annotation (PR #142)
2. Acylamide aminohydrolase, EC 3.5.1.4
   H2O + Benzamide ⇌ ammonium + Benzoate  (cytoplasm)
   Genes: AMD2
   Note: added after new annotation (PR #142)

Lipoic acid metabolism
1. Putative lipoate-protein ligase A (EC 6.3.1.20) (Altered inheritance rate of mitochondria protein 22)
   ATP + H+ + (R)-Lipoate → diphosphate + Lipoyl-AMP  (cytoplasm)
   Genes: AIM22
   Note: added after new annotation (PR #142)
2. [lipoyl-carrier protein]-L-lysine:lipoate ligase (AMP-forming), EC 6.3.1.20
   ATP + (R)-Lipoate + Apoprotein → AMP + diphosphate + Protein N6-(lipoyl)lysine  (cytoplasm)
   Genes: AIM22
   Note: added after new annotation (PR #142)

Peptidyl-diphthamide biosynthetic process
1. diphthine:ammonia ligase (AMP-forming), EC 6.3.1.14
   ammonium + ATP + Peptide diphthine → AMP + diphosphate + H+ + Peptide diphthamide  (cytoplasm)
   Genes: DPH6
   Note: added after new annotation (PR #142)

Ascorbate and aldarate metabolism
1. D-Glucuronolactone:NAD+ oxidoreductase, EC 1.2.1.3
   2 H2O + NAD + D-Glucuronolactone → 3 H+ + NADH + D-Glucarate  (cytoplasm)
   Genes: HFD1
   Note: added after new annotation (PR #142) | rxnDirection curated (PR #227)
2. 4-Trimethylammoniobutanal:NAD+ 1-oxidoreductase; 4-Trimethylammoniobutanal:NAD+ oxidoreductase, EC 1.2.1.3
   H2O + NAD + 4-Trimethylammoniobutanal ⇌ 2 H+ + NADH + 4-Trimethylammoniobutanoate  (cytoplasm)
   Genes: HFD1
   Note: added after new annotation (PR #142) | model.S(601,3658) curated (PR #222)

Insect hormone biosynthesis
1. farnesal:NAD+ oxidoreductase, EC 1.2.1.3
   H2O + NAD + 2-trans,6-trans-Farnesal ⇌ 2 H+ + NADH + Farnesoic acid  (cytoplasm)
   Genes: HFD1
   Note: added after new annotation (PR #142) | model.S(601,3668) curated (PR #222)

Taurine and hypotaurine metabolism
1. alkaline phosphatase, EC 3.1.3.-
   H2O + cysteamine S-phosphate → phosphate + cysteamine  (cytoplasm)
   Note: added after the Biolog update (PR #149); rhea:37251;cysteamine S-phosphate_P Source
2. Cysteamine:oxygen oxidoreductase, EC 1.13.11.19
   oxygen + cysteamine → H+ + hypotaurine  (cytoplasm)
   Note: added after the Biolog update (PR #149); rhea:14409;cysteamine S-phosphate_P Source